Path2Models BMID000000141065: Ascorbate and aldarate metabolism
Organism: Enterobacter cloacae EcWSU1
15 reactions and 36 genes.
The model assigns no subsystems; reactions are grouped by the KEGG pathway of their KEGG reaction, so a group may be only a fragment of its pathway. Arrows are two-way because the pipeline did not curate directions.

reaction | equation | compartment | EC | gene rule | PMID
MNXR4588_i: L-ribulose-5-phosphate 4-epimerase | D-xylulose 5-phosphate(2-) <-> L-ribulose 5-phosphate(2-) | intracellular | 5.1.3.4 | EcWSU1_00153 or EcWSU1_00674 or EcWSU1_00394 or MetaCyc_GHCE_154_MONOMER or MetaCyc_GHCE_411_MONOMER or MetaCyc_GHCE_695_MONOMER | -
MNXR5347_i: L-ribulose-5-phosphate 3-epimerase | L-xylulose 5-phosphate(2-) <-> L-ribulose 5-phosphate(2-) | intracellular | 5.-.-.-, 5.1.3.1, 5.1.3.22 | EcWSU1_00154 or EcWSU1_00393 or MetaCyc_GHCE_155_MONOMER or MetaCyc_GHCE_410_MONOMER | -
MNXR5409_i: 3-Dehydro-L-gulonate:NADP+ 2-oxidoreductase | H(+) + NADPH + 2,3-diketogulonate <-> NADP(+) + 3-dehydro-L-gulonate | intracellular | 1.1.1.130 | EcWSU1_00160 | -
MNXR165_i: ATP:3-dehydro-L-gulonate 6-phosphotransferase | H(+) + 3-dehydro-L-gulonate 6-phosphate + ADP <-> ATP + 3-dehydro-L-gulonate | intracellular | 2.7.1.53 | EcWSU1_00156 or MetaCyc_GHCE_157_MONOMER | -
MNXR1722_i: 3-Dehydro-L-gulonate:NAD+ 2-oxidoreductase | H(+) + NADH(2-) + 2,3-diketogulonate <-> 3-dehydro-L-gulonate + NAD(+) | intracellular | 1.1.1.130 | EcWSU1_00160 or MetaCyc_GHCE_161_MONOMER | -
MNXR24865_i: UDP-glucose:NAD+ 6-oxidoreductase | H2O + UDP-D-glucose(2-) + 2 NAD(+) <-> 3 H(+) + 2 NADH(2-) + UDP-alpha-D-glucuronate(3-) | intracellular | 1.1.1.22 | EcWSU1_02955 or MetaCyc_GHCE_3013_MONOMER | -
MNXR60472_i: R07671 | ascorbate + Protein N(pi)-phospho-L-histidine <-> Protein histidine + L-ascorbate-6-phosphate | intracellular | 2.7.1.69 | EcWSU1_00389 or EcWSU1_00390 or EcWSU1_00391 or EcWSU1_00747 or EcWSU1_03174 or EcWSU1_03175 or EcWSU1_03176 | -
MNXR30752_i: R07677 | H2O + L-ascorbate-6-phosphate <-> H(+) + 3-dehydro-L-gulonate 6-phosphate | intracellular | 3.1.1.- | EcWSU1_00388 or MetaCyc_GHCE_405_MONOMER | -
MNXR3177_i: 3-dehydro-L-gulonate-6-phosphate carboxy-lyase | H(+) + 3-dehydro-L-gulonate 6-phosphate <-> L-xylulose 5-phosphate(2-) + CO(2) | intracellular | 4.1.1.85 | EcWSU1_00155 or EcWSU1_00392 or MetaCyc_GHCE_156_MONOMER or MetaCyc_GHCE_409_MONOMER | -
MNXR6097_i: R03277 | pyruvate + 2-hydroxy-3-oxopropanoate <-> 2-dehydro-3-deoxy-D-glucarate(2-) | intracellular | 4.1.2.20 | EcWSU1_03934 | -
MNXR17798_i: D-glucarate hydro-lyase | H2O + 2-dehydro-3-deoxy-D-glucarate(2-) <-> D-glucarate | intracellular | 4.2.1.40 | EcWSU1_03594 | -
MNXR2675_i: D-Glucarate hydro-lyase | H2O + 5-dehydro-4-deoxy-D-glucarate(2-) <-> D-glucarate | intracellular | 4.2.1.40 | EcWSU1_03594 or MetaCyc_GHCE_3669_MONOMER or MetaCyc_GHCE_3670_MONOMER | -
MNXR2674_i: 5-Dehydro-4-deoxy-D-glucarate tartronate-semialdehyde-lyase | pyruvate + 2-hydroxy-3-oxopropanoate <-> 5-dehydro-4-deoxy-D-glucarate(2-) | intracellular | 4.1.2.20 | EcWSU1_03934 or MetaCyc_GHCE_4014_MONOMER | -
MNXR2498_i: galactarate hydro-lyase (5-dehydro-4-deoxy-D-glucarate-forming) | H2O + 5-dehydro-4-deoxy-D-glucarate(2-) <-> D-galactarate | intracellular | 4.2.1.42 | EcWSU1_03935 or MetaCyc_GHCE_4015_MONOMER | -
MNXR26627_i: R07674 | H2O + L-galactose 1-phosphate(2-) <-> L-galactopyranose + phosphate | intracellular | 3.1.3.- | - | -

Genes: EcWSU1_00155, EcWSU1_00392, MetaCyc_GHCE_156_MONOMER, MetaCyc_GHCE_409_MONOMER, EcWSU1_00156, MetaCyc_GHCE_157_MONOMER, EcWSU1_00153, EcWSU1_00674, EcWSU1_00394, MetaCyc_GHCE_154_MONOMER, MetaCyc_GHCE_411_MONOMER, MetaCyc_GHCE_695_MONOMER, EcWSU1_00154, EcWSU1_00393, MetaCyc_GHCE_155_MONOMER, MetaCyc_GHCE_410_MONOMER, EcWSU1_02955, MetaCyc_GHCE_3013_MONOMER, EcWSU1_00160, MetaCyc_GHCE_161_MONOMER, EcWSU1_00389, EcWSU1_00390, EcWSU1_00391, EcWSU1_00747, EcWSU1_03174, EcWSU1_03175, EcWSU1_03176, EcWSU1_00388, MetaCyc_GHCE_405_MONOMER, EcWSU1_03934, EcWSU1_03594, MetaCyc_GHCE_3669_MONOMER, MetaCyc_GHCE_3670_MONOMER, MetaCyc_GHCE_4014_MONOMER, EcWSU1_03935, MetaCyc_GHCE_4015_MONOMER